Common Pathway For Synthesis of Aromatic Compounds (DAHP synthase to chorismate) in Campylobacter jejuni subsp. jejuni
Subsystem of Campylobacter jejuni subsp. jejuni 84-25 SEED model (ModelSEED/ProjectNotebooks), a genome-scale metabolic model of Campylobacter jejuni subsp. jejuni. It holds 7 reactions and 8 genes.

- NADP + Shikimate <-> NADPH + H+ + 3-Dehydroshikimate in the cytosol. Shikimate:NADP+ 5-oxidoreductase (EC 1.1.1.25), encoded by peg.157.
- H2O + Phosphoenolpyruvate + D-Erythrose4-phosphate -> Phosphate + H+ + DAHP in the cytosol. Phosphoenolpyruvate:D-erythrose-4-phosphate (EC 2.5.1.54), encoded by peg.1469 or peg.245.
- DAHP -> Phosphate + H+ + 5-Dehydroquinate in the cytosol. 2-Dehydro-3-deoxy-D-arabino-heptonate 7-phosphate phosphate-lyase (EC 4.2.3.4), encoded by peg.1385.
- 5-Dehydroquinate -> H2O + 3-Dehydroshikimate in the cytosol. 3-Dehydroquinate hydro-lyase (EC 4.2.1.10), encoded by peg.89.
- ATP + Shikimate <-> ADP + 3-phosphoshikimate in the cytosol. ATP:shikimate 3-phosphotransferase (EC 2.7.1.71), encoded by peg.175.
- Phosphoenolpyruvate + 3-phosphoshikimate <-> Phosphate + H+ + 5-O--1-Carboxyvinyl-3-phosphoshikimate in the cytosol. Phosphoenolpyruvate:3-phosphoshikimate (EC 2.5.1.19), encoded by peg.462.
- 5-O--1-Carboxyvinyl-3-phosphoshikimate -> Phosphate + H+ + Chorismate in the cytosol. 5-O-(1-Carboxyvinyl)-3-phosphoshikimate phosphate-lyase (EC 4.2.3.5), encoded by peg.692.

Genes: peg.157, peg.462, peg.1385, peg.89, peg.1469, peg.245, peg.692, peg.175